Cardiolipin Biosynthesis CL(15:1(9Z)/15:1(11Z)/16:1(11Z)/22:1(9Z)) (SMP0011289, PW012147)

Organism: Saccharomyces cerevisiae
Category: Metabolic

Description:
The biosynthesis of cardiolipin (CL) begins in the endoplasmic reticulum. Glycerone phosphate interacts with an NADPH resulting in the release of NADP and glycerol 3-phosphate. Glycerol 3-phosphate reacts with glycerol-3-phosphate O-acyltransferase resulting in the release of 1-acyl-sn-glycerol 3-phosphate (lysophosphatidic acid or LysoPA). The resulting compound reacts with an acyl-CoA via lysophosphatidate acyltransferase, resulting in the release of a phosphatidic acid (PA or 1,2-diacyl-sn-glycerol 3-phosphate). Phosphatidic acid is transported to the mitochondrial outer membrane. Once in, it gets transported into the mitochondrial inner membrane. The phosphatidic acid reacts with cytidine triphosphate through a phosphatidate cytidyltransferase resulting in the release of a CDP-diacylglycerol (CDP-DG). The resulting compound reacts with a glycerol 3-phosphate through a CDP-diacylglycerol-glycerol-3-phosphate 3-phosphatidyltransferase resulting in the release of cytidine monophosphate and phosphatidylglycerophosphate (PGP). PGP reacts with phosphatidylglycerophosphatase GEP4 resulting in the release of phosphatidylglycerol (PG). PG reacts with a CDP-DG through a cardiolipin synthase resulting in the release of CL and cytidine monophosphate. Cardiolipin remodelling begins with the removal of an acyl chain to form 1-monolysocardiolipin (1-MLCL) via the lipase Cld1p. This is followed by the enzyme Taz1p transferring an acyl chain from a phospholipid (e.g. phosphatidylcholine) to reform cardiolipin.

Reactions and transport:
1. Hydrogen Ion + Glycerone phosphate + NADPH => NADP + Glycerol 3-phosphate
2. (2E)-Hexadecenoyl-CoA + Glycerol 3-phosphate => Coenzyme A + 1-palmitoylglycerol 3-phosphate; catalysed by Glycerol-3-phosphate O-acyltransferase (GPT2, SCT1)
3. Palmityl-CoA + 1-palmitoylglycerol 3-phosphate => Coenzyme A + PA(15:1(9Z)/15:1(11Z)); catalysed by oleoyl-CoA: lysophosphatidate acyltransferase (LOA1, ALE1, TGL4, SLC1, TGL5)
4. Transport: PA(15:1(9Z)/15:1(11Z)) [Mitochondrial Outer Membrane] => PA(15:1(9Z)/15:1(11Z)) [Inner Membrane]; transporter: Ups1/Mdm35p heterodimer (UPS1, MDM35)
5. Transport: PA(15:1(9Z)/15:1(11Z)) [Endoplasmic Reticulum] => PA(15:1(9Z)/15:1(11Z)) [Mitochondrial Outer Membrane]; transporter: ERMES COMPLEX (MMM1, MDM12, MDM10, MDM34)
6. PA(15:1(9Z)/15:1(11Z)) + Cytidine triphosphate + Hydrogen Ion => CDP-DG(15:1(9Z)/15:1(11Z)) + Pyrophosphate; catalysed by Phosphatidate cytidylyltransferase (CDS1, TAM41); EC 2.7.7.41
7. CDP-DG(15:1(9Z)/15:1(11Z)) + Glycerol 3-phosphate => Cytidine monophosphate + Hydrogen Ion + PGP(15:1(9Z)/15:1(11Z)); catalysed by CDP-diacylglycerol--glycerol-3-phosphate 3-phosphatidyltransferase (PGS1); EC 2.7.8.5
8. Water + PGP(15:1(9Z)/15:1(11Z)) => PG(15:1(9Z)/15:1(11Z)) + Phosphate; catalysed by Phosphatidylglycerophosphatase GEP4, mitochondrial (GEP4); EC 3.1.3.27
9. PG(15:1(9Z)/15:1(11Z)) + CDP-DG(16:1(11Z)/22:1(9Z)) => Cytidine monophosphate + CL(15:1(9Z)/15:1(11Z)/16:1(11Z)/22:1(9Z)) + Hydrogen Ion; catalysed by Cardiolipin synthase (CMP-forming) (CRD1); EC 2.7.8.41
10. CL(15:1(9Z)/15:1(11Z)/16:1(11Z)/22:1(9Z)) => CL(15:1(9Z)/15:1(11Z)/16:1(11Z)/22:1(9Z)) (the change is not specified)
11. CL(15:1(9Z)/15:1(11Z)/16:1(11Z)/22:1(9Z)) => 1-MLCL(0:0/16:0/16:0/16:0); catalysed by lipase Cldp1 (CENPK1137D_3078)
12. 1-MLCL(0:0/16:0/16:0/16:0) => 2-MLCL(16:0/16:0/16:0/0:0)
13. 2-MLCL(16:0/16:0/16:0/0:0) => 2-MLCL(16:0/16:0/16:0/0:0) (the change is not specified)
14. 2-MLCL(16:0/16:0/16:0/0:0) => CL(15:1(9Z)/15:1(11Z)/16:1(11Z)/22:1(9Z)); catalysed by transacylase Taz1p (CENPK1137D_1833)

Proteins:
Glycerol-3-phosphate O-acyltransferase 2 (GPT2, P36148); Glycerol-3-phosphate O-acyltransferase 1 (SCT1, P32784); acyl-CoA:lyso-phospholipid acyltransferase (ALE1, Q08548); Probable 1-acyl-sn-glycerol-3-phosphate acyltransferase (SLC1, P33333); Lipase 4 (TGL4, P36165); Lysophosphatidic acid:oleoyl-CoA acyltransferase 1 (LOA1, Q06508); Lipase 5 (TGL5, Q12043); CDP-diacylglycerol--glycerol-3-phosphate 3-phosphatidyltransferase (PGS1, P25578); Phosphatidate cytidylyltransferase, mitochondrial (TAM41, P53230); Phosphatidylglycerophosphatase GEP4, mitochondrial (GEP4, P38812); Protein UPS1, mitochondrial (UPS1, Q05776); Mitochondrial distribution and morphology protein 34 (MDM34, P53083); Phosphatidate cytidylyltransferase (CDS1, P38221); Mitochondrial distribution and morphology protein 35 (MDM35, O60200); Maintenance of mitochondrial morphology protein 1 (MMM1, P41800); Mitochondrial distribution and morphology protein 10 (MDM10, P18409); Mitochondrial distribution and morphology protein 12 (MDM12, Q92328); Cardiolipin synthase (CMP-forming) (CRD1, Q07560); lipase Cldp1 (CENPK1137D_3078, N1P9W4); transacylase Taz1p (CENPK1137D_1833, N1NWI7)

Metabolites:
(2E)-Hexadecenoyl-CoA; 1-MLCL(0:0/16:0/16:0/16:0); 1-palmitoylglycerol 3-phosphate; 2-MLCL(16:0/16:0/16:0/0:0); CDP-DG(15:1(9Z)/15:1(11Z)); CDP-DG(16:1(11Z)/22:1(9Z)); CL(15:1(9Z)/15:1(11Z)/16:1(11Z)/22:1(9Z)); Coenzyme A; Cytidine monophosphate; Cytidine triphosphate; Glycerol 3-phosphate; Glycerone phosphate; Hydrogen Ion; NADP; NADPH; PA(15:1(9Z)/15:1(11Z)); PG(15:1(9Z)/15:1(11Z)); PGP(15:1(9Z)/15:1(11Z)); Palmityl-CoA; Phosphate; Pyrophosphate; Water